# Cardiolipin Biosynthesis CL(i-13:0/i-17:0/a-15:0/i-14:0) (SMP0058550, PW059475)

Organism: Homo sapiens
Category: Disease

## Summary
Cardiolipin (CL) is an important component of the inner mitochondrial membrane where it constitutes about 20% of the total lipid composition. It is essential for the optimal function of numerous enzymes that are involved in mitochondrial energy metabolism. (Wikipedia) Cardiolipin biosynthesis occurs mainly in the mitochondria, but there also exists an alternative synthesis route for CDP-diacylglycerol that takes place in the endoplasmic reticulum. This second route may supplement this pathway. All membrane-localized enzymes are coloured dark green in the image. First, dihydroxyacetone phosphate (or glycerone phosphate) from glycolysis is used by the cytosolic enzyme glycerol-3-phosphate dehydrogenase [NAD(+)] to synthesize sn-glycerol 3-phosphate. Second, the mitochondrial outer membrane enzyme glycerol-3-phosphate acyltransferase esterifies an acyl-group to the sn-1 position of sn-glycerol 3-phosphate to form 1-acyl-sn-glycerol 3-phosphate (lysophosphatidic acid or LPA). Third, the enzyme 1-acyl-sn-glycerol-3-phosphate acyltransferase converts LPA into phosphatidic acid (PA or 1,2-diacyl-sn-glycerol 3-phosphate) by esterifying an acyl-group to the sn-2 position of the glycerol backbone. PA is then transferred to the inner mitochondrial membrane to continue cardiolipin synthesis. Fourth, magnesium-dependent phosphatidate cytidylyltransferase catalyzes the conversion of PA into CDP-diacylglycerol. Fifth, CDP-diacylglycerol--glycerol-3-phosphate 3-phosphatidyltransferase synthesizes phosphatidylglycerophosphate (PGP). Sixth, phosphatidylglycerophosphatase and protein-tyrosine phosphatase dephosphorylates PGP to form phosphatidylglycerol (PG). Last, cardiolipin synthase catalyzes the synthesis of cardiolipin by transferring a phosphatidyl group from a second CDP-diacylglycerol to PG. It requires a divalent metal cation cofactor. Newly synthesized cardiolipins undergo remodeling, a process carried out by the enzyme tafazzin. A mutated tafazzin gene disrupts this post-synthetic remodeling and causes Barth syndrome (BTHS), an X-linked human disease (PMID: 16973164). BTHS patients seem to lack acyl specificity and consequently, many potential cardiolipin species can exist (PMID: 16226238).

## Proteins
Phosphatidate cytidylyltransferase 2 (CDS2, O95674); Cardiolipin synthase (CRLS1, Q9UJA2); CDP-diacylglycerol--glycerol-3-phosphate 3-phosphatidyltransferase, mitochondrial (PGS1, Q32NB8); Glycerol-3-phosphate acyltransferase 1, mitochondrial (GPAM, Q9HCL2); Glycerol-3-phosphate dehydrogenase [NAD(+)], cytoplasmic (GPD1, P21695); Phosphatidylglycerophosphatase and protein-tyrosine phosphatase 1 (PTPMT1, Q8WUK0); 1-acyl-sn-glycerol-3-phosphate acyltransferase epsilon (AGPAT5, Q9NUQ2)

## Metabolites
CDP-DG(a-15:0/i-14:0); CDP-DG(i-13:0/i-17:0); CL(i-13:0/i-17:0/a-15:0/i-14:0); Coenzyme A; Cytidine monophosphate; Cytidine triphosphate; Dihydroxyacetone phosphate; Glycerol 3-phosphate; Hydrogen Ion; Isoheptadecanoyl-CoA; Isotridecanoyl-CoA; LPA(i-13:0/0:0); NAD; NADH; PA(i-13:0/i-17:0); PG(i-13:0/i-17:0); PGP(i-13:0/i-17:0); Phosphate; Pyrophosphate; Water

## Reactions and transport
1. NADH + Dihydroxyacetone phosphate + Hydrogen Ion => NAD + Glycerol 3-phosphate; catalysed by Glycerol-3-phosphate dehydrogenase [NAD(+)], cytoplasmic (GPD1)
2. Isotridecanoyl-CoA + Glycerol 3-phosphate => Coenzyme A + LPA(i-13:0/0:0); catalysed by Glycerol-3-phosphate acyltransferase 1, mitochondrial (GPAM)
3. LPA(i-13:0/0:0) + Isoheptadecanoyl-CoA => Coenzyme A + PA(i-13:0/i-17:0); catalysed by 1-acyl-sn-glycerol-3-phosphate acyltransferase epsilon (AGPAT5)
4. Cytidine triphosphate + PA(i-13:0/i-17:0) => CDP-DG(i-13:0/i-17:0) + Pyrophosphate; catalysed by Phosphatidate cytidylyltransferase 2 (CDS2); EC 2.7.7.41
5. CDP-DG(i-13:0/i-17:0) + Glycerol 3-phosphate => Cytidine monophosphate + PGP(i-13:0/i-17:0); catalysed by CDP-diacylglycerol--glycerol-3-phosphate 3-phosphatidyltransferase, mitochondrial (PGS1); EC 2.7.8.5
6. Water + PGP(i-13:0/i-17:0) => PG(i-13:0/i-17:0) + Phosphate; catalysed by Phosphatidylglycerophosphatase and protein-tyrosine phosphatase 1 (PTPMT1)
7. PG(i-13:0/i-17:0) + CDP-DG(a-15:0/i-14:0) => Cytidine monophosphate + CL(i-13:0/i-17:0/a-15:0/i-14:0); catalysed by Cardiolipin synthase (CRLS1)

## Linked pathways
Glycolysis via Dihydroxyacetone phosphate

## References
PMID 16678169, PMID 21173190, PMID 22409430, PMID 18238778, PMID 16460752, PMID 24549054, PMID 7772607, PMID 14702039, PMID 17974005